Genome-scale metabolic model of Rhodotorula toruloides (SysBioChalmers/MESBcourse): Transport, extracellular
Organism: Rhodotorula toruloides NP11
3 reactions and 4 genes.

1. decane transport e--c
   decane [extracellular] <-> decane [cytoplasm]
   Genes: RHTO_00266 or RHTO_01810 or RHTO_02583 or RHTO_07037
   Note: Included by getModelFromHomology

2. hexadecane transport e--c
   hexadecane [extracellular] <-> hexadecane [cytoplasm]
   Genes: RHTO_00266 or RHTO_01810 or RHTO_02583 or RHTO_07037
   Note: Included by getModelFromHomology

3. dodecane transport e--c
   dodecane [extracellular] <-> dodecane [cytoplasm]
   Genes: RHTO_00266 or RHTO_01810 or RHTO_02583 or RHTO_07037
   Note: Included by getModelFromHomology

Genes: RHTO_00266, RHTO_01810, RHTO_02583, RHTO_07037